Glutamate metabolism in Enterococcus faecium Com15
Subsystem of AGORA2 Enterococcus faecium Com15, a genome-scale metabolic model of Enterococcus faecium Com15, version 2.01. It holds 7 reactions and 9 genes.

- D-Glutamate <-> 5-Oxo-D-proline + H2O in the cytosol. D-Glutamate hydro-lyase (cyclizing), encoded by EFWG_RS08245 or WP_002314868.1.
- D-Glutamate <-> L-glutamate in the cytosol. glutamate racemase (EC 5.1.1.3), encoded by 565663.4.545.peg.
- 2-Oxoglutarate + L-alanine <-> L-glutamate + Pyruvate in the cytosol. L-Alanine Transaminase (EC 2.6.1.2), encoded by 565663.4.660.peg.
- ATP + L-glutamate + H+ <-> ADP + L-Glutamyl 1-phosphate in the cytosol. ATP:L-glutamate 1-phosphotransferase, encoded by WP_002292817.1 or EFWG_RS06435.
- ATP + L-glutamate + Ammonium -> ADP + L-glutamine + H+ + phosphate in the cytosol. Glutamine Synthetase (EC 6.3.1.2), encoded by 565663.4.1528_18.peg.
- L-glutamine + H2O -> L-glutamate + Ammonium in the cytosol. glutaminase (EC 1.4.1.13, 1.4.7.1, 3.5.1.2, 3.5.1.38, 4.3.3.6, 6.3.4.2, 6.3.5.2, 6.3.5.4, 6.3.5.5), encoded by 565663.4.368.peg.
- L-glutamate + H2O + NADP+ <-> 2-Oxoglutarate + H+ + NADPH + Ammonium in the cytosol. glutamate dehydrogenase (NADP) (EC 1.4.1.4), encoded by 565663.4.1235_8.peg.

Genes: 565663.4.660.peg, WP_002292817.1, EFWG_RS06435, 565663.4.1528_18.peg, 565663.4.1235_8.peg, EFWG_RS08245, WP_002314868.1, 565663.4.368.peg, 565663.4.545.peg